Alistipes onderdonkii DSM 19147 (Venkateshwaran-32/microbiome_butyrate_production_research-): Cell wall biosynthesis
Organism: Alistipes onderdonkii WAL 8169 = DSM 19147
42 reactions and 23 genes.

reaction | equation | compartment | EC | gene rule | PMID
CDPEAS: R07384 | CMP + 2 H+ + Plasmenylethanolamine <-> 1-Alkenyl-2-acylglycerol + CDP-ethanolamine(1-) | cytoplasm | - | g.29550.CDS.2973 | -
CDPGLYCGPT: CDP-glycerol polyglycerophosphate glycerophosphotransferase | N-Acetyl-beta-D-mannosaminyl-1,4-N-acetyl-D- glucosaminyldiphosphoundecaprenol + 45 CDPglycerol <-> 45 CMP + 45 H+ + Prenol-45n teichoic acid | cytoplasm | - | unknown gene and g.29550.CDS.1010 | -
PGPGT: Polyglycerol-phosphate alpha-glucosyltransferase | Prenol-45n teichoic acid + 45 UDPglucose <-> 45 H+ + Prenol-45n teichoic acid-glucose substituted + 45 UDP | cytoplasm | - | g.29550.CDS.1227 | -
ETHAAL: Ethanolamine ammonia-lyase | Ethanolamine -> acetaldehyde + Ammonium | cytoplasm | 4.3.1.7 | g.29550.CDS.2434 | -
G1PACT: glucosamine-1-phosphate N-acetyltransferase | Acetyl-CoA + D-Glucosamine 1-phosphate -> N-Acetyl-D-glucosamine 1-phosphate + CoA + H+ | cytoplasm | 2.3.1.157 | unknown gene | -
HDG3PACT: Hexadecanoyl(palmitoyl)-glycerol-3-phosphate O-acyltransferase | Glycerol 3-phosphate + fa6coa,Iso-C16:0 CoA Isohexadecanoyl-CoA <-> 1-hexadecanoyl-sn-glycerol 3-phosphate + CoA | cytoplasm | - | g.29550.CDS.2034 and g.29550.CDS.2975 | -
PGAMT: phosphoglucosamine mutase | D-Glucosamine 1-phosphate <-> D-Glucosamine 6-phosphate | cytoplasm | 5.4.2.10 | 1120974.3.peg.1935 | -
SGAT: Stearoyl-glycerol-3-phosphate O-acyltransferase | Glycerol 3-phosphate + Stearoyl-CoA (n-C18:0CoA) -> 1-octadecanoyl-sn-glycerol 3-phosphate + CoA | cytoplasm | - | g.29550.CDS.2034 and g.29550.CDS.2975 | -
TDG3PACT: Tetradecanoyl-CoA(myristoyl)-glycerol-3-phosphate O-acyltransferase | Glycerol 3-phosphate + Tetradecanoyl-CoA (n-C14:0CoA) <-> 1-tetradecanoyl-sn-glycerol 3-phosphate + CoA | cytoplasm | - | g.29550.CDS.2034 and g.29550.CDS.2975 | -
TDPDRE: DTDP-4-Dehydrorhamnose 3, 5-Epimerase | dTDP-4-dehydro-6-deoxy-alpha-D-glucose(2-) -> dTDP-4-dehydro-6-deoxy-L-mannose(2-) | cytoplasm | 5.1.3.13 | g.29550.CDS.296 or g.29550.CDS.2908 or g.29550.CDS.619 or g.29550.CDS.2880 | -
TECA2S140: Myristoyl-lipoteichoic acid synthesis n=24 linked glucose substituted | Myristoyllipoteichoic acid (n=24), linked, unsubstituted + 24 UDPglucose <-> 24 H+ + Myristoyllipoteichoic acid (n=24), linked, glucose substituted + 24 UDP | cytoplasm | - | g.29550.CDS.1227 | -
TECA2S160: Palmitoyl-lipoteichoic acid synthesis n=24 linked glucose substituted | Palmitoyllipoteichoic acid (n=24), linked, unsubstituted + 24 UDPglucose <-> 24 H+ + Palmitoyllipoteichoic acid (n=24), linked, glucose substituted + 24 UDP | cytoplasm | - | g.29550.CDS.1227 | -
TECA2S180: Stearoyl-lipoteichoic acsd synthesis n=24 linked glucose substituted | Stearoyllipoteichoic acid (n=24), linked, unsubstituted + 24 UDPglucose <-> 24 H+ + Stearoyllipoteichoic acid (n=24), linked, glucose substituted + 24 UDP | cytoplasm | - | g.29550.CDS.1227 | -
TECA2SAI15: Anteisopentadecanoyl-lipoteichoic acid synthesis n=24 linked glucose substituted | Anteisopentadecanoyllipoteichoic acid (n=24), linked, unsubstituted + 24 UDPglucose <-> Anteisopentadecanoyllipoteichoic acid (n=24), linked, glucose substituted + 24 H+ + 24 UDP | cytoplasm | - | g.29550.CDS.1227 | -
TECA2SAI17: Anteisoheptadecanoyl-lipoteichoic acid synthesis n=24 linked glucose substituted | Anteisoheptadecanoyllipoteichoic acid (n=24), linked, unsubstituted + 24 UDPglucose <-> Anteisoheptadecanoyllipoteichoic acid (n=24), linked, glucose substituted + 24 H+ + 24 UDP | cytoplasm | - | g.29550.CDS.1227 | -
TECA2SI14: Isotetradecanoyl-lipoteichoic acid synthesis n=24 linked glucose substituted | Isotetradecanoyllipoteichoic acid (n=24), linked, unsubstituted + 24 UDPglucose <-> 24 H+ + Isotetradecanoyllipoteichoic acid (n=24), linked, glucose substituted + 24 UDP | cytoplasm | - | g.29550.CDS.1227 | -
TECA2SI15: Isopentadecanoyl-lipoteichoic acid synthesis n=24 linked glucose substituted | Isopentadecanoyllipoteichoic acid (n=24), linked, unsubstituted + 24 UDPglucose <-> 24 H+ + Isopentadecanoyllipoteichoic acid (n=24), linked, glucose substituted + 24 UDP | cytoplasm | - | g.29550.CDS.1227 | -
TECA2SI16: Isohexadecanoyl-lipoteichoic acid synthesis n=24 linked glucose substituted | Isohexadecanoyllipoteichoic acid (n=24), linked, unsubstituted + 24 UDPglucose <-> 24 H+ + Isohexadecanoyllipoteichoic acid (n=24), linked, glucose substituted + 24 UDP | cytoplasm | - | g.29550.CDS.1227 | -
TECA2SI17: Isoheptadecanoyl-lipoteichoic acid synthesis n=24 linked glucose substituted | Isoheptadecanoyllipoteichoic acid (n=24), linked, unsubstituted + 24 UDPglucose <-> 24 H+ + Isoheptadecanoyllipoteichoic acid (n=24), linked, glucose substituted + 24 UDP | cytoplasm | - | g.29550.CDS.1227 | -
TECA5S140: myristoyl-lipoteichoic acid synthesis (n=24), linked, N-acetylglucosamine substituted | Myristoyllipoteichoic acid (n=24), linked, unsubstituted + 24 UDP-N-acetyl-alpha-D-glucosamine(2-) <-> 24 H+ + Myristoyllipoteichoic acid (n=24), linked, N-acetyl-D-glucosamine + 24 UDP | cytoplasm | 2.7.8.- | g.29550.CDS.2902 | -
TECA5S160: palmitoyl-lipoteichoic acid synthesis (n=24), linked, N-acetylglucosamine substituted | Palmitoyllipoteichoic acid (n=24), linked, unsubstituted + 24 UDP-N-acetyl-alpha-D-glucosamine(2-) <-> 24 H+ + Palmitoyllipoteichoic acid (n=24), linked, N-acetyl-D-glucosamine + 24 UDP | cytoplasm | 2.7.8.- | g.29550.CDS.2902 | -
TECA5S180: stearoyl-lipoteichoic acid synthesis (n=24), linked, N-acetylglucosamine substituted | Stearoyllipoteichoic acid (n=24), linked, unsubstituted + 24 UDP-N-acetyl-alpha-D-glucosamine(2-) <-> 24 H+ + Stearoyllipoteichoic acid (n=24), linked, N-acetyl-D-glucosamine + 24 UDP | cytoplasm | 2.7.8.- | g.29550.CDS.2902 | -
TECA5SAI15: anteisopentadecanoyl-lipoteichoic acid synthesis (n=24), linked, N-acetylglucosamine substituted | Anteisopentadecanoyllipoteichoic acid (n=24), linked, unsubstituted + 24 UDP-N-acetyl-alpha-D-glucosamine(2-) <-> Anteisopentadecanoyllipoteichoic acid (n=24), linked, N-acetyl-D-glucosamine + 24 H+ + 24 UDP | cytoplasm | 2.7.8.- | g.29550.CDS.2902 | -
TECA5SAI17: anteisoheptadecanoyl-lipoteichoic acid synthesis (n=24), linked, N-acetylglucosamine substituted | Anteisoheptadecanoyllipoteichoic acid (n=24), linked, unsubstituted + 24 UDP-N-acetyl-alpha-D-glucosamine(2-) <-> Anteisoheptadecanoyllipoteichoic acid (n=24), linked, N-acetyl-D-glucosamine + 24 H+ + 24 UDP | cytoplasm | 2.7.8.- | g.29550.CDS.2902 | -
TECA5SI14: isotetradecanoyl-lipoteichoic acid synthesis (n=24), linked, N-acetylglucosamine substituted | Isotetradecanoyllipoteichoic acid (n=24), linked, unsubstituted + 24 UDP-N-acetyl-alpha-D-glucosamine(2-) <-> 24 H+ + Isotetradecanoyllipoteichoic acid (n=24), linked, N-acetyl-D-glucosamine + 24 UDP | cytoplasm | 2.7.8.- | g.29550.CDS.2902 | -
TECA5SI15: isopentadecanoyl-lipoteichoic acid synthesis (n=24), linked, N-acetylglucosamine substituted | Isopentadecanoyllipoteichoic acid (n=24), linked, unsubstituted + 24 UDP-N-acetyl-alpha-D-glucosamine(2-) <-> 24 H+ + Isopentadecanoyllipoteichoic acid (n=24), linked, N-acetyl-D-glucosamine + 24 UDP | cytoplasm | 2.7.8.- | g.29550.CDS.2902 | -
TECA5SI16: isohexadecanoyl-lipoteichoic acid synthesis (n=24), linked, N-acetylglucosamine substituted | Isohexadecanoyllipoteichoic acid (n=24), linked, unsubstituted + 24 UDP-N-acetyl-alpha-D-glucosamine(2-) <-> 24 H+ + Isohexadecanoyllipoteichoic acid (n=24), linked, N-acetyl-D-glucosamine + 24 UDP | cytoplasm | 2.7.8.- | g.29550.CDS.2902 | -
TECA5SI17: isoheptadecanoyl-lipoteichoic acid synthesis (n=24), linked, N-acetylglucosamine substituted | Isoheptadecanoyllipoteichoic acid (n=24), linked, unsubstituted + 24 UDP-N-acetyl-alpha-D-glucosamine(2-) <-> 24 H+ + Isoheptadecanoyllipoteichoic acid (n=24), linked, N-acetyl-D-glucosamine + 24 UDP | cytoplasm | 2.7.8.- | g.29550.CDS.2902 | -
UAPGR: UDP-N-acetylenolpyruvoylglucosamine reductase | H+ + NADPH + UDP-N-acetyl-3-O-(1-carboxyvinyl)-D-glucosamine -> NADP+ + UDP-N-acetylmuramate | cytoplasm | 1.1.1.158 | g.29550.CDS.3090 | -
UAMAS: UDP-N-acetylmuramoyl-L-alanine synthetase | L-alanine + ATP + UDP-N-acetylmuramate -> ADP + H+ + phosphate + UDP-N-acetylmuramoyl-L-alanine | cytoplasm | 6.3.2.8 | g.29550.CDS.1362 | -
UAMAGS: UDP-N-acetylmuramoyl-L-alanyl-D-glutamate synthetase | ATP + D-Glutamate + UDP-N-acetylmuramoyl-L-alanine -> ADP + H+ + phosphate + UDP-N-acetylmuramoyl-L-alanyl-D-glutamate | cytoplasm | 6.3.2.9 | g.29550.CDS.2826 | -
UAAGDS: UDP-N-acetylmuramoyl-L-alanyl-D-glutamyl-meso-2,6-diaminopimelate synthetase | meso-2,6-Diaminoheptanedioate + ATP + UDP-N-acetylmuramoyl-L-alanyl-D-glutamate -> ADP + H+ + phosphate + UDP-N-acetylmuramoyl-L-alanyl-D-gamma-glutamyl-meso-2,6-diaminopimelate | cytoplasm | 6.3.2.13 | g.29550.CDS.2860 | -
UGMDDS: UDP-N-acetylmuramoyl-L-alanyl-D-glutamyl-meso-2,6-diaminopimeloyl-D-alanyl-D-alanine synthetase | D-Alanyl-D-alanine + ATP + UDP-N-acetylmuramoyl-L-alanyl-D-gamma-glutamyl-meso-2,6-diaminopimelate -> ADP + H+ + phosphate + UDP-N-acetylmuramoyl-L-alanyl-D-glutamyl-meso-2,6-diaminopimeloyl-D-alanyl-D-alanine | cytoplasm | 6.3.2.15 | g.29550.CDS.3303 or g.29550.CDS.2134 | -
PAPPT3: phospho-N-acetylmuramoyl-pentapeptide-transferase (meso-2,6-diaminopimelate) | Undecaprenyl phosphate + UDP-N-acetylmuramoyl-L-alanyl-D-glutamyl-meso-2,6-diaminopimeloyl-D-alanyl-D-alanine -> Undecaprenyl-diphospho-N-acetylmuramoyl-L-alanyl-D-glutamyl-meso-2,6-diaminopimeloyl-D-alanyl-D-alanine + UMP | cytoplasm | 2.7.8.13 | g.29550.CDS.2973 | -
UAGPT3: UDP-N-acetylglucosamine-N-acetylmuramyl-(pentapeptide)pyrophosphoryl-undecaprenol N-acetylglucosamine transferase | UDP-N-acetyl-alpha-D-glucosamine(2-) + Undecaprenyl-diphospho-N-acetylmuramoyl-L-alanyl-D-glutamyl-meso-2,6-diaminopimeloyl-D-alanyl-D-alanine -> H+ + Undecaprenyl-diphospho-N-acetylmuramoyl-(N-acetylglucosamine)-L-ala-D-glu-meso-2,6-diaminopimeloyl-D-ala-D-ala + UDP | cytoplasm | 2.4.1.227 | g.29550.CDS.1811 | -
PEPGLY: Peptidoglycan subunit synthesis | Peptidoglycan polymer (n-1 subunits) + H+ + Undecaprenyl-diphospho-N-acetylmuramoyl-(N-acetylglucosamine)-L-ala-D-glu-meso-2,6-diaminopimeloyl-D-ala-D-ala -> Peptidoglycan polymer (n subunits) + CO2 + Undecaprenyl diphosphate | cytoplasm | - | g.29550.CDS.1600 or g.29550.CDS.2808 | -
UDCPDP: undecaprenyl-diphosphatase | H2O + Undecaprenyl diphosphate -> H+ + phosphate + Undecaprenyl phosphate | cytoplasm | 3.6.1.27 | g.29550.CDS.1577 | -
ACGAMT: UDP-N-acetylglucosamine:undecaprenylphosphate N-acetylglucosamine -1-phosphate transferase | UDP-N-acetyl-alpha-D-glucosamine(2-) + Undecaprenyl phosphate -> UMP + Undecaprenyl diphospho N-acetyl-glucosamine | cytoplasm | 2.7.8.33 | g.29550.CDS.2902 | -
PAPPT2: phospho-N-acetylmuramoyl-pentapeptide-transferase (gamma-glutamate) | UDP-N-acetylmuramoyl-L-alanyl-gamma-D-glutamyl-L-lysyl-D-alanyl-D-alanine + Undecaprenyl phosphate -> Undecaprenyl-diphospho-N-acetylmuramoyl-L-alanyl-gamma-D-glutamyl-L-lysyl-D-alanyl-D-alanine + UMP | cytoplasm | 2.7.8.13 | g.29550.CDS.2973 | -
UAGPT2: UDP-N-acetylglucosamine-N-acetylmuramyl-(pentapeptide)pyrophosphoryl-undecaprenol N-acetylglucosamine transferase | Undecaprenyl-diphospho-N-acetylmuramoyl-L-alanyl-gamma-D-glutamyl-L-lysyl-D-alanyl-D-alanine + UDP-N-acetyl-alpha-D-glucosamine(2-) -> H+ + Undecaprenyl-diphospho-N-acetylmuramoyl-(N-acetylglucosamine)-L-alanyl-gamma-D-glutamyl-L-lysyl-D-alanyl-D-alanine + UDP | cytoplasm | 2.4.1.227 | g.29550.CDS.1811 | -
UDCPDPS: Undecaprenyl diphosphate synthase | Farnesyl diphosphate + 8 Isopentenyl diphosphate -> 8 Diphosphate + Undecaprenyl diphosphate | cytoplasm | 2.5.1.31 | unknown gene | -
URFGTT | 2-Octaprenyl-6-methoxy-1,4-benzoquinone + S-Adenosyl-L-methionine -> 2-Octaprenyl-3-methyl-6-methoxy-1,4-benzoquinone + S-Adenosyl-L-homocysteine + H+ | cytoplasm | 2.1.1.- | g.29550.CDS.1899 | -